TequiWA (maureencarey/paradigm): Cofactor and Prosthetic Group Biosynthesis
Organism: an organism or community that the file does not name
66 reactions and 50 genes.
The model file names no subsystems; reactions are grouped by the subsystem or pathway that their identifiers have in BiGG, VMH, KEGG or MetaCyc, so a group may be only a fragment of its pathway.

- ATP + Dihydropteroate + L-Glutamate -> ADP + 7,8-Dihydrofolate + H+ + Phosphate in the cytosol. Dihydrofolate synthase (EC 6.3.2.17, 6.3.2.12), encoded by BEWA_029790-t26_1-p1 or BEWA_029820-t26_1-p1.
- 7,8-Dihydrofolate + H+ + Nicotinamide adenine dinucleotide phosphate - reduced -> Nicotinamide adenine dinucleotide phosphate + 5,6,7,8-Tetrahydrofolate in the cytosol. Dihydrofolate reductase (EC 1.5.1.3), encoded by BEWA_008170-t26_1-p1.
- D-Erythrose 4-phosphate + H2O + Nicotinamide adenine dinucleotide -> 4-Phospho-D-erythronate + 2 H+ + Nicotinamide adenine dinucleotide - reduced in the cytosol. Erythrose 4-phosphate dehydrogenase (EC 1.2.1.72), encoded by BEWA_005950-t26_1-p1.
- ATP + L-Glutamate + TRNA (Glu) -> AMP + L-Glutamyl-tRNA(Glu) + Diphosphate in the cytosol. Glutamyl-tRNA synthetase (EC 6.1.1.24, 6.1.1.17), encoded by BEWA_038010-t26_1-p1 or BEWA_042670-t26_1-p1.
- Oxidized glutathione + H+ + Nicotinamide adenine dinucleotide phosphate - reduced -> 2 Reduced glutathione + Nicotinamide adenine dinucleotide phosphate in the cytosol. Glutathione oxidoreductase (EC 1.8.1.7), encoded by BEWA_004460-t26_1-p1 or BEWA_047060-t26_1-p1.
- ATP + Lipoate -> Lipoyl-AMP + Diphosphate in the cytosol. Lipoate-ATP adenylate transferase (EC 2.7.7.63, 6.3.1.20), encoded by BEWA_044280-t26_1-p1.
- Lipoyl-AMP -> AMP + Lipoate (protein bound) in the cytosol. Lipoyl-adenylate protein ligase, encoded by BEWA_044280-t26_1-p1.
- ATP + H+ + MoaD Protein with carboxylate -> MoaD Protein with bound AMP + Diphosphate in the cytosol. Molybdopterin synthase sulfurylase, encoded by BEWA_042270-t26_1-p1.
- IscS with bound sulfur + MoaD Protein with bound AMP + Nicotinamide adenine dinucleotide - reduced -> AMP + IscS sulfur acceptor protein + MoaD Protein with thiocarboxylate + Nicotinamide adenine dinucleotide in the cytosol. MoaD sulfuration (nadh, assumed), encoded by BEWA_034540-t26_1-p1.
- L-Cysteine + IscS sulfur acceptor protein -> L-Alanine + IscS with bound sulfur in the cytosol. ISC Cysteine desulfuration, encoded by BEWA_034540-t26_1-p1.
- L-Alanine + Pyridoxal 5'-phosphate -> Pyridoxamine 5'-phosphate + Pyruvate in the cytosol. Alanine transaminase, encoded by BEWA_030580-t26_1-p1.
- H2O + O2 + Pyridoxamine 5'-phosphate -> Hydrogen peroxide + Ammonium + Pyridoxal 5'-phosphate in the cytosol. Pyridoxamine 5'-phosphate oxidase (EC 1.4.3.5), encoded by BEWA_034880-t26_1-p1.
- D-Alanine + Pyridoxal 5'-phosphate -> Pyridoxamine 5'-phosphate + Pyruvate in the cytosol. D-alanine transaminase, encoded by BEWA_030580-t26_1-p1.
- Glyceraldehyde 3-phosphate + H+ + Pyruvate -> CO2 + 1-deoxy-D-xylulose 5-phosphate in the cytosol. 1-deoxy-D-xylulose 5-phosphate synthase (EC 2.2.1.7), encoded by BEWA_002690-t26_1-p1 or BEWA_041400-t26_1-p1.
- 1-deoxy-D-xylulose 5-phosphate + H+ + Nicotinamide adenine dinucleotide phosphate - reduced -> 2-C-methyl-D-erythritol 4-phosphate + Nicotinamide adenine dinucleotide phosphate in the cytosol. 1-deoxy-D-xylulose reductoisomerase (EC 1.1.1.267), encoded by BEWA_017980-t26_1-p1.
- 2-C-methyl-D-erythritol 4-phosphate + CTP + H+ -> 4-(cytidine 5'-diphospho)-2-C-methyl-D-erythritol + Diphosphate in the cytosol. 2-C-methyl-D-erythritol 4-phosphate cytidylyltransferase (EC 2.7.7.60), encoded by BEWA_014460-t26_1-p1 or BEWA_016520-t26_1-p1.
- 4-(cytidine 5'-diphospho)-2-C-methyl-D-erythritol + ATP -> 2-phospho-4-(cytidine 5'-diphospho)-2-C-methyl-D-erythritol + ADP + H+ in the cytosol. 4-(cytidine 5'-diphospho)-2-C-methyl-D-erythritol kinase (EC 2.7.1.148), encoded by BEWA_024720-t26_1-p1.
- 2-phospho-4-(cytidine 5'-diphospho)-2-C-methyl-D-erythritol -> 2-C-methyl-D-erythritol 2,4-cyclodiphosphate + CMP in the cytosol. 2-C-methyl-D-erythritol 2,4-cyclodiphosphate synthase (EC 4.6.1.12), encoded by BEWA_014460-t26_1-p1.
- 2-C-methyl-D-erythritol 2,4-cyclodiphosphate + 2 Flavodoxin reduced + H+ -> 2 Flavodoxin semi oxidized + 1-hydroxy-2-methyl-2-(E)-butenyl 4-diphosphate + H2O in the cytosol. 2C-methyl-D-erythritol 2,4 cyclodiphosphate dehydratase, encoded by BEWA_024900-t26_1-p1.
- 1-hydroxy-2-methyl-2-(E)-butenyl 4-diphosphate + H+ + Nicotinamide adenine dinucleotide - reduced -> Dimethylallyl diphosphate + H2O + Nicotinamide adenine dinucleotide in the cytosol. 1-hydroxy-2-methyl-2-(E)-butenyl 4-diphosphate reductase (dmpp) (EC 1.17.1.2), encoded by BEWA_053100-t26_1-p1.
- Dimethylallyl diphosphate + Isopentenyl diphosphate -> Geranyl diphosphate + Diphosphate in the cytosol. Dimethylallyltranstransferase (EC 2.5.1.1), encoded by BEWA_045000-t26_1-p1.
- Geranyl diphosphate + Isopentenyl diphosphate -> Farnesyl diphosphate + Diphosphate in the cytosol. Geranyltranstransferase (EC 2.5.1.10), encoded by BEWA_013690-t26_1-p1 or BEWA_045000-t26_1-p1.
- Farnesyl diphosphate + 5 Isopentenyl diphosphate -> All-trans-Octaprenyl diphosphate + 5 Diphosphate in the cytosol. Octaprenyl pyrophosphate synthase (EC 2.5.1.90), encoded by BEWA_015710-t26_1-p1.
- 4-Hydroxybenzoate + All-trans-Octaprenyl diphosphate -> 3-Octaprenyl-4-hydroxybenzoate + Diphosphate in the cytosol. Hydroxybenzoate octaprenyltransferase (EC 2.5.1.39), encoded by BEWA_051900-t26_1-p1.
- Farnesyl diphosphate + 8 Isopentenyl diphosphate -> 8 Diphosphate + Undecaprenyl diphosphate in the cytosol. Undecaprenyl diphosphate synthase (EC 2.5.1.31), encoded by BEWA_013690-t26_1-p1.
- Farnesyl diphosphate + H2O + Protoheme C34H30FeN4O4 -> Heme O C49H56FeN4O5 + Diphosphate in the cytosol. Heme O synthase (EC 2.5.1.-), encoded by BEWA_005320-t26_1-p1.
- H2O + Heme O C49H56FeN4O5 -> 4 H+ + Heme A C49H55FeN4O6 in the cytosol. Heme A synthase (EC 1.3), no gene assigned.
- 1-hydroxy-2-methyl-2-(E)-butenyl 4-diphosphate + H+ + Nicotinamide adenine dinucleotide - reduced -> H2O + Isopentenyl diphosphate + Nicotinamide adenine dinucleotide in the cytosol. 1-hydroxy-2-methyl-2-(E)-butenyl 4-diphosphate reductase (ipdp) (EC 1.17.1.2), encoded by BEWA_053100-t26_1-p1.
- 2-C-methyl-D-erythritol 2,4-cyclodiphosphate + Nicotinamide adenine dinucleotide - reduced -> 1-hydroxy-2-methyl-2-(E)-butenyl 4-diphosphate + H2O + Nicotinamide adenine dinucleotide in the cytosol. 2C-methyl-D-erythritol 2,4 cyclodiphosphate dehydratase, encoded by BEWA_024900-t26_1-p1.
- ATP + L-Cysteine + 1-deoxy-D-xylulose 5-phosphate + L-Tyrosine -> 4-Hydroxy-benzyl alcohol + 4-Methyl-5-(2-phosphoethyl)-thiazole + L-Alanine + AMP + CO2 + H2O + H+ + Diphosphate in the cytosol. Thiazole phosphate synthesis, encoded by (BEWA_033480-t26_1-p1 and BEWA_046770-t26_1-p1) or BEWA_033480-t26_1-p1 or BEWA_034540-t26_1-p1.
- ATP + Dehydroglycine + 1-deoxy-D-xylulose 5-phosphate + H+ + IscS with bound sulfur + Nicotinamide adenine dinucleotide phosphate - reduced -> 4-Methyl-5-(2-phosphoethyl)-thiazole + AMP + CO2 + 2 H2O + IscS sulfur acceptor protein + Nicotinamide adenine dinucleotide phosphate + Diphosphate in the cytosol. Thiazole phosphate synthesis, encoded by BEWA_034540-t26_1-p1 or BEWA_042270-t26_1-p1.
- H2O + Pyridoxal 5'-phosphate -> Phosphate + Pyridoxal in the cytosol. Pyridoxal 5-phosphate phosphatase (EC 3.1.3.74), encoded by BEWA_033810-t26_1-p1.
- Flavin adenine dinucleotide reduced + 2 Fe2+ + 2 IscS with bound sulfur + IscU scaffold protein -> Flavin adenine dinucleotide oxidized + 6 H+ + 2 IscS sulfur acceptor protein + IscU with bound [2Fe-2S] cluster in the cytosol. ISC [2Fe-2S] Synthesis, encoded by (BEWA_032580-t26_1-p1 and BEWA_034540-t26_1-p1) or BEWA_032580-t26_1-p1 or BEWA_034540-t26_1-p1.
- Flavin adenine dinucleotide reduced + 2 Fe2+ + 2 IscS with bound sulfur + IscU with bound [2Fe-2S] cluster -> Flavin adenine dinucleotide oxidized + 6 H+ + 2 IscS sulfur acceptor protein + IscU with two bound [2Fe-2S] clusters in the cytosol. ISC [2Fe-2S] Synthesis II, encoded by (BEWA_032580-t26_1-p1 and BEWA_034540-t26_1-p1) or BEWA_032580-t26_1-p1 or BEWA_034540-t26_1-p1.
- Flavin adenine dinucleotide reduced + 2 H+ + IscU with two bound [2Fe-2S] clusters -> Flavin adenine dinucleotide oxidized + IscU with bound [4Fe-4S] cluster in the cytosol. ISC [4Fe-4S] Reduction, encoded by BEWA_032580-t26_1-p1.
- 4 H+ + IscU with bound [4Fe-4S] cluster -> [4Fe-4S] iron-sulfur cluster + IscU scaffold protein in the cytosol. ISC [4Fe-4S] Transfer, encoded by BEWA_032580-t26_1-p1.
- [2Fe-1S] desulfurated iron-sulfur cluster + IscS with bound sulfur + IscU scaffold protein -> 4 H+ + IscS sulfur acceptor protein + IscU with bound [2Fe-2S] cluster in the cytosol. ISC [2Fe-2S] regeneration, encoded by (BEWA_032580-t26_1-p1 and BEWA_034540-t26_1-p1) or BEWA_032580-t26_1-p1 or BEWA_034540-t26_1-p1.
- 4 H+ + IscU with bound [2Fe-2S] cluster -> [2Fe-2S] iron-sulfur cluster + IscU scaffold protein in the cytosol. ISC [2Fe-2S] Transfer, encoded by BEWA_032580-t26_1-p1.
- ATP + Nicotinamide adenine dinucleotide -> ADP + H+ + Nicotinamide adenine dinucleotide phosphate in the cytosol. NAD kinase (EC 2.7.1.23), encoded by BEWA_014450-t26_1-p1.
- ATP + (R)-Pantothenate -> D-4'-Phosphopantothenate + ADP + H+ in the cytosol. Pantothenate kinase (EC 2.7.1.33), encoded by BEWA_008640-t26_1-p1.
- D-4'-Phosphopantothenate + CTP + L-Cysteine -> N-((R)-4-Phosphopantothenoyl)-L-cysteine + CMP + H+ + Diphosphate in the cytosol. Phosphopantothenate-cysteine ligase (EC 6.3.2.5), encoded by BEWA_021100-t26_1-p1.
- N-((R)-4-Phosphopantothenoyl)-L-cysteine + H+ -> CO2 + Pantetheine 4'-phosphate in the cytosol. Phosphopantothenoylcysteine decarboxylase (EC 4.1.1.36), encoded by BEWA_024920-t26_1-p1.
- 2 5-Amino-4-oxopentanoate -> 2 H2O + H+ + Porphobilinogen in the cytosol. Porphobilinogen synthase (EC 4.2.1.24), encoded by BEWA_008320-t26_1-p1.
- ATP + Riboflavin -> ADP + FMN + H+ in the cytosol. Riboflavin kinase (EC 2.7.1.26), encoded by BEWA_028480-t26_1-p1.
- FMN + H+ + Nicotinamide adenine dinucleotide phosphate - reduced -> Reduced FMN + Nicotinamide adenine dinucleotide phosphate in the cytosol. FMN reductase (EC 1.5.1.39, 1.5.1.-, 1.5.1.38), encoded by BEWA_039680-t26_1-p1 or BEWA_046540-t26_1-p1.
- 2-Octaprenyl-3-methyl-5-hydroxy-6-methoxy-1,4-benzoquinol + S-Adenosyl-L-methionine -> S-Adenosyl-L-homocysteine + H+ + Ubiquinol-8 in the cytosol. 3-Dimethylubiquinonol 3-methyltransferase (EC 2.1.1.64), encoded by BEWA_019100-t26_1-p1.
- ATP + Dephospho-CoA -> ADP + Coenzyme A + H+ in the cytosol. Dephospho-CoA kinase (EC 2.7.1.24), encoded by BEWA_039080-t26_1-p1.
- H+ + Nicotinamide adenine dinucleotide phosphate - reduced + Riboflavin -> Nicotinamide adenine dinucleotide phosphate + Reduced riboflavin in the cytosol. Flavin reductase (EC 1.5.1.41, 1.5.1.30), encoded by BEWA_039680-t26_1-p1 or BEWA_046540-t26_1-p1.
- ATP + H+ + Octanoate (n-C8:0) -> AMP + Octanoate (protein bound) + Diphosphate in the cytosol. Octanoate non-lipoylated apo domain ligase, encoded by BEWA_044280-t26_1-p1.
- Flavin adenine dinucleotide oxidized + H+ + Nicotinamide adenine dinucleotide phosphate - reduced -> Flavin adenine dinucleotide reduced + Nicotinamide adenine dinucleotide phosphate in the cytosol. FAD reductase (EC 1.5.1.45, 1.5.1.30), encoded by BEWA_039680-t26_1-p1 or BEWA_046540-t26_1-p1.
- ATP + L-Cysteine + L-Glutamate -> ADP + Gamma-L-Glutamyl-L-cysteine + H+ + Phosphate in the cytosol. Gamma-glutamylcysteine synthetase (EC 6.3.2.2), encoded by BEWA_036630-t26_1-p1.
- ATP + Gamma-L-Glutamyl-L-cysteine + Glycine -> ADP + Reduced glutathione + H+ + Phosphate in the cytosol. Glutathione synthetase (EC 6.3.2.3), encoded by BEWA_031740-t26_1-p1.
- 2-Octaprenylphenol + 0.5 O2 -> 2-Octaprenyl-6-hydroxyphenol in the cytosol. 2-Octaprenylphenol hydroxylase, encoded by BEWA_020770-t26_1-p1 or BEWA_034300-t26_1-p1.
- 2-Octaprenyl-6-hydroxyphenol + S-Adenosyl-L-methionine -> 2-Octaprenyl-6-methoxyphenol + S-Adenosyl-L-homocysteine + H+ in the cytosol. 2-octaprenyl-6-hydroxyphenol methylase (EC 2.1.1.222), encoded by BEWA_019100-t26_1-p1.
- 2-Demethylmenaquinol 8 + S-Adenosyl-L-methionine -> S-Adenosyl-L-homocysteine + H+ + Menaquinol 8 in the cytosol. S-adenosylmethione:2-demthylmenaquinole methyltransferase (menaquinone 8) (EC 2.1.1.163), encoded by BEWA_010680-t26_1-p1 or BEWA_013880-t26_1-p1.
- 2-Amino-4-hydroxy-6-(erythro-1,2,3-trihydroxypropyl)dihydropteridine triphosphate + H2O -> Dihydroneopterin monophosphate + H+ + Diphosphate in the cytosol. Dihydroneopterin triphosphate pyrophosphatase (EC 3.6.1.67), encoded by BEWA_022620-t26_1-p1.
- Dihydroneopterin monophosphate + H2O -> Dihydroneopterin + Phosphate in the cytosol. Dihydroneopterin monophosphate dephosphorylase (EC 3.6.1.-), encoded by BEWA_022620-t26_1-p1 or BEWA_048130-t26_1-p1.
- 2-Octaprenyl-6-methoxy-1,4-benzoquinol + S-Adenosyl-L-methionine -> 2-Octaprenyl-3-methyl-6-methoxy- 1,4-benzoquinol + S-Adenosyl-L-homocysteine + H+ in the cytosol. 2-Octaprenyl-6-methoxy-benzoquinol methylase (EC 2.1.1.201), encoded by BEWA_010680-t26_1-p1 or BEWA_013880-t26_1-p1.
- O2 + Pyridoxine 5'-phosphate -> Hydrogen peroxide + Pyridoxal 5'-phosphate in the cytosol. Pyridoxine 5'-phosphate oxidase (EC 1.4.3.5), encoded by BEWA_034880-t26_1-p1.
- H2O + Pyridoxine 5'-phosphate -> Phosphate + Pyridoxine in the cytosol. Pyridoxine 5-phosphate phosphatase (EC 3.1.3.74), encoded by BEWA_033810-t26_1-p1.
- ATP + Thiamin -> ADP + H+ + Thiamin monophosphate in the cytosol. Thiamine kinase (EC 2.7.1.89), encoded by BEWA_020310-t26_1-p1.
- 2-Demethylmenaquinone 8 + S-Adenosyl-L-methionine -> S-Adenosyl-L-homocysteine + H+ + Menaquinone 8 in the cytosol. S-adenosylmethione:2-demethylmenaquinone methyltransferase, encoded by BEWA_010680-t26_1-p1 or BEWA_013880-t26_1-p1.
- ATP + Flavin adenine dinucleotide reduced + 2 Fe2+ + H2O + SufBCD with bound [2Fe-2S] cluster + 2 SufSE with bound sulfur -> ADP + Flavin adenine dinucleotide oxidized + 7 H+ + Phosphate + SufBCD with two bound [2Fe-2S] clusters + 2 SufSE sulfur acceptor complex in the cytosol. SUF [2Fe-2S] Synthesis II, encoded by BEWA_043760-t26_1-p1.
- L-Cysteine + SufSE sulfur acceptor complex -> L-Alanine + SufSE with bound sulfur in the cytosol. SUF Cysteine desulfuration, encoded by BEWA_043760-t26_1-p1.
- [2Fe-1S] desulfurated iron-sulfur cluster + ATP + H2O + SufBCD scaffold complex + SufSE with bound sulfur -> ADP + 5 H+ + Phosphate + SufBCD with bound [2Fe-2S] cluster + SufSE sulfur acceptor complex in the cytosol. SUF [2Fe-2S] regeneration, encoded by BEWA_043760-t26_1-p1.
- ATP + Flavin adenine dinucleotide reduced + 2 Fe2+ + H2O + SufBCD scaffold complex + 2 SufSE with bound sulfur -> ADP + Flavin adenine dinucleotide oxidized + 7 H+ + Phosphate + SufBCD with bound [2Fe-2S] cluster + 2 SufSE sulfur acceptor complex in the cytosol. SUF [2Fe-2S] Synthesis, encoded by BEWA_043760-t26_1-p1.

Genes: BEWA_029790-t26_1-p1, BEWA_029820-t26_1-p1, BEWA_017980-t26_1-p1, BEWA_005950-t26_1-p1, BEWA_038010-t26_1-p1, BEWA_042670-t26_1-p1, BEWA_004460-t26_1-p1, BEWA_047060-t26_1-p1, BEWA_031740-t26_1-p1, BEWA_051900-t26_1-p1, BEWA_032580-t26_1-p1, BEWA_044280-t26_1-p1, BEWA_014460-t26_1-p1, BEWA_016520-t26_1-p1, BEWA_034540-t26_1-p1, BEWA_042270-t26_1-p1, BEWA_014450-t26_1-p1, BEWA_015710-t26_1-p1, BEWA_008640-t26_1-p1, BEWA_008320-t26_1-p1, BEWA_024920-t26_1-p1, BEWA_028480-t26_1-p1, BEWA_043760-t26_1-p1, BEWA_033480-t26_1-p1, BEWA_046770-t26_1-p1, BEWA_053100-t26_1-p1, BEWA_019100-t26_1-p1, BEWA_022620-t26_1-p1, BEWA_048130-t26_1-p1, BEWA_039080-t26_1-p1, BEWA_002690-t26_1-p1, BEWA_041400-t26_1-p1, BEWA_039680-t26_1-p1, BEWA_046540-t26_1-p1, BEWA_021100-t26_1-p1, BEWA_034880-t26_1-p1, BEWA_013690-t26_1-p1, BEWA_030580-t26_1-p1, BEWA_024720-t26_1-p1, BEWA_008170-t26_1-p1, BEWA_045000-t26_1-p1, BEWA_036630-t26_1-p1, BEWA_005320-t26_1-p1, BEWA_020770-t26_1-p1, BEWA_034300-t26_1-p1, BEWA_010680-t26_1-p1, BEWA_013880-t26_1-p1, BEWA_024900-t26_1-p1, BEWA_033810-t26_1-p1, BEWA_020310-t26_1-p1